# Cardiolipin Biosynthesis CL(22:6(4Z,7Z,10Z,13Z,16Z,19Z)/20:4(5Z,8Z,11Z,14Z)/22:5(7Z,10Z,13Z,16Z,19Z)/20:5(5Z,8Z,11Z,14Z,17Z)) (SMP0337276)

Organism: Mus musculus
Category: Metabolite Pathway / Metabolic

## Description
Cardiolipin (CL) is an important component of the inner mitochondrial membrane where it constitutes about 20% of the total lipid composition. It is essential for the optimal function of numerous enzymes that are involved in mitochondrial energy metabolism (Wikipedia). Cardiolipin biosynthesis occurs mainly in the mitochondria, but there also exists an alternative synthesis route for CDP-diacylglycerol that takes place in the endoplasmic reticulum. This second route may supplement this pathway. All membrane-localized enzymes are coloured dark green in the image. First, dihydroxyacetone phosphate (or glycerone phosphate) from glycolysis is used by the cytosolic enzyme glycerol-3-phosphate dehydrogenase [NAD(+)] to synthesize sn-glycerol 3-phosphate. Second, the mitochondrial outer membrane enzyme glycerol-3-phosphate acyltransferase esterifies an acyl-group to the sn-1 position of sn-glycerol 3-phosphate to form 1-acyl-sn-glycerol 3-phosphate (lysophosphatidic acid or LPA). Third, the enzyme 1-acyl-sn-glycerol-3-phosphate acyltransferase converts LPA into phosphatidic acid (PA or 1,2-diacyl-sn-glycerol 3-phosphate) by esterifying an acyl-group to the sn-2 position of the glycerol backbone. PA is then transferred to the inner mitochondrial membrane to continue cardiolipin synthesis. Fourth, magnesium-dependent phosphatidate cytidylyltransferase catalyzes the conversion of PA into CDP-diacylglycerol. Fifth, CDP-diacylglycerol--glycerol-3-phosphate 3-phosphatidyltransferase synthesizes phosphatidylglycerophosphate (PGP). Sixth, phosphatidylglycerophosphatase and protein-tyrosine phosphatase dephosphorylates PGP to form phosphatidylglycerol (PG). Last, cardiolipin synthase catalyzes the synthesis of cardiolipin by transferring a phosphatidyl group from a second CDP-diacylglycerol to PG. It requires a divalent metal cation cofactor.

## References
PMID 3027100, PMID 3755721, PMID 3015943, PMID 1721057, PMID 16682971, PMID 16141072